Inorganic Ion Transport and Metabolism in secondary endosymbiont of Trabutina mannipara
Subsystem of EMBL GEMs secondary endosymbiont of Trabutina mannipara, a genome-scale metabolic model of secondary endosymbiont of Trabutina mannipara. It holds 6 reactions.
The model file names no subsystems; reactions are grouped by the subsystem or pathway that their identifiers have in BiGG, VMH, KEGG or MetaCyc, so a group may be only a fragment of its pathway.

1. Hydrogen sulfide oxidation (H2SO)
   Hydrogen sulfide + 2 O2 -> 2 H+ + Sulfate  (cytosol)

2. Ammonia reversible transport (periplasm) (NH4tpp)
   Ammonium [periplasm] <-> Ammonium [cytosol]
   Genes: none (spontaneous)

3. O2 transport via diffusion (periplasm) (O2tpp)
   O2 [periplasm] <-> O2 [cytosol]
   Genes: none (spontaneous)

4. Phosphate reversible transport via symport (periplasm) (PIt2rpp)
   H+ [periplasm] + Phosphate [periplasm] <-> H+ [cytosol] + Phosphate [cytosol]

5. Cobalt (Co+2) ABC transporter (periplasm) (COBALT2abcpp)
   ATP [cytosol] + Co2+ [cytosol] + H2O [cytosol] -> ADP [cytosol] + H+ [cytosol] + Phosphate [cytosol] + Co2+ [periplasm]

6. Cobalt transport in via permease (no H+) (COBALT2tpp)
   Co2+ [periplasm] -> Co2+ [cytosol]